Organism: Saccharomyces cerevisiae S288C
Source: YMDB

Proteins:
Probable 1-acyl-sn-glycerol-3-phosphate acyltransferase (SLC1, YDL052C, P33333); Glycerol-3-phosphate O-acyltransferase 1 (GPT1, YBL011W, P32784); Glycerol-3-phosphate O-acyltransferase 2 (GPT2, YKR067W, P36148); Lysophospholipid acyltransferase (ALE1, YOR175C, Q08548); CDP-diacylglycerol--glycerol-3-phosphate 3-phosphatidyltransferase (PGS1, YCL004W, P25578); Phosphatidate cytidylyltransferase (CDS1, YBR029C, P38221); Cardiolipin synthase (CRD1, YDL142C, Q07560); Lipase 5 (TGL5, YOR081C, Q12043); Lipase 4 (TGL4, YKR089C, P36165); Phosphatidylglycerophosphatase GEP4, mitochondrial (GEP4, YHR100C, P38812); Taz1p (N1NWI7); Cld1p (N1P9W4); Mitochondrial distribution and morphology protein 35 (MDM35, YKL053C-A, O60200); Mitochondrial distribution and morphology protein 10 (MDM10, YAL010C, P18409); Maintenance of mitochondrial morphology protein 1 (MMM1, YLL006W, P41800); Mitochondrial distribution and morphology protein 34 (MDM34, YGL219C, P53083); Phosphatidate cytidylyltransferase, mitochondrial (TAM41, YGR046W, P53230); Protein UPS1, mitochondrial (UPS1, YLR193C, Q05776); Lysophosphatidic acid:oleoyl-CoA acyltransferase 1 (LOA1, YPR139C, Q06508); Mitochondrial distribution and morphology protein 12 (MDM12, YOL009C, Q92328)

Metabolites:
Coenzyme A; Glycerol 3-phosphate; Pyrophosphate; LPA(16:0/0:0); Cytidine triphosphate; Palmityl-CoA; Dihydroxyacetone phosphate; Cytidine monophosphate; NADPH; NADP; hexadec-2-enoyl-CoA; palmitoyl-CoA; hydron; water; phosphate; PA(16:0/16:1(9Z)); CL(12:0/14:1(11Z)/14:1(11Z)/28:1(9Z)); 1-MLCL(0:0/16:0/16:0/16:0); 2-MLCL(16:0/16:0/16:0/0:0); CDP-DG(12:0/14:1(11Z)); CDP-DG(14:1(11Z)/28:1(9Z)); PA(12:0/14:1(11Z)); PGP(16:0/16:0); PG(16:0/16:0); Glycerone phosphate

Reactions of these enzymes among the pathway's metabolites:
1. PA(12:0/14:1(11Z)) + Hydrogen Ion + Cytidine triphosphate => Pyrophosphate + CDP-DG(12:0/14:1(11Z)); enzyme: Phosphatidate cytidylyltransferase (CDS1), Phosphatidate cytidylyltransferase, mitochondrial (TAM41)
2. CDP-DG(12:0/14:1(11Z)) + Glycerol 3-phosphate => PGP(16:0/16:0) + Hydrogen Ion + Cytidine monophosphate; enzyme: CDP-diacylglycerol--glycerol-3-phosphate 3-phosphatidyltransferase (PGS1)
3. PGP(16:0/16:0) + water => phosphate + PG(16:0/16:0); enzyme: Phosphatidylglycerophosphatase GEP4, mitochondrial (GEP4)
4. PG(16:0/16:0) + CDP-DG(14:1(11Z)/28:1(9Z)) => Cytidine monophosphate + Hydrogen Ion + CL(12:0/14:1(11Z)/14:1(11Z)/28:1(9Z)); enzyme: Cardiolipin synthase (CRD1)
5. CL(12:0/14:1(11Z)/14:1(11Z)/28:1(9Z)) => 1-MLCL(0:0/16:0/16:0/16:0); enzyme: Cld1p (N1P9W4)
6. 2-MLCL(16:0/16:0/16:0/0:0) => CL(12:0/14:1(11Z)/14:1(11Z)/28:1(9Z)); enzyme: Taz1p (N1NWI7)

Pathway: Cardiolipin Biosynthesis CL(12:0/14:1(11Z)/14:1(11Z)/28:1(9Z)) (PW006372)